Butanoate metabolism in Salmonella enterica subsp enterica serovar Enteritidis str CDC 2010K 1745
Subsystem of AGORA2 Salmonella enterica subsp enterica serovar Enteritidis str CDC 2010K 1745, a genome-scale metabolic model of Salmonella enterica subsp enterica serovar Enteritidis str CDC 2010K 1745, version 2.01. It holds 10 reactions and 10 genes.

- (S)-3-hydroxybutanoyl-CoA(4-) ⇌ (R)-3-hydroxybutanoyl-CoA(4-) in the cytosol. (S)-3-Hydroxybutanoyl-coa[c] 3-epimerase (EC 5.1.2.3), encoded by SEEE1745_RS42625 or SEEE1745_RS25200.
- (R)-3-hydroxybutyrate + NAD+ ⇌ Acetoacetate + H+ + NADH in the cytosol. (R)-3-Hydroxybutanoate:NAD+ oxidoreductase (EC 1.1.1.30), encoded by SEEE1745_RS35955.
- Acetoacetyl-CoA + Acetate ⇌ Acetoacetate + Acetyl-CoA in the cytosol. Acetyl-CoA:acetoacetyl-CoA transferase, reversible (EC 2.8.3.8), encoded by SEEE1745_RS44115 and SEEE1745_RS44115.
- 4-Hydroxybutanoate + Acetyl-CoA ⇌ 4-Hydroxybutyryl-CoA + Acetate in the cytosol. acetyl-CoA: 4-hydroxybutanoate CoA transferase (EC 2.8.3.-), encoded by SEEE1745_RS34925.
- Acetate + Butanoyl-CoA ⇌ Acetyl-CoA + Butyrate in the cytosol. Acetyl-CoA:butyrate-CoA transferase, reversible (EC 2.8.3.8), encoded by SEEE1745_RS44115 and SEEE1745_RS44115.
- FAD + glutaryl-CoA(5-) + H+ → crotonoyl-CoA(4-) + CO2 + FADH2 in the cytosol. glutaryl-CoA dehydrogenase (EC 1.3.8.6), no gene assigned.
- crotonoyl-CoA(4-) + H+ + NADH ⇌ Butanoyl-CoA + NAD+ in the cytosol. acyl-CoA dehydrogenase (butanoyl-CoA) (EC 1.3.8.1), encoded by SEEE1745_RS30235.
- Hydroxymethylglutaryl-CoA → Acetoacetate + Acetyl-CoA in the cytosol. Hydroxymethylglutaryl-CoA lyase (EC 4.1.3.4), encoded by SEEE1745_RS34915.
- H2O + NAD+ + Succinic semialdehyde ⇌ 2 H+ + NADH + Succinate in the cytosol. succinate-semialdehyde dehydrogenase (NAD), reversible (EC 1.2.1.16, 1.2.1.24), encoded by SEEE1745_RS44925 or SEEE1745_RS26155.
- H2O + NADP+ + Succinic semialdehyde ⇌ 2 H+ + NADPH + Succinate in the cytosol. succinate-semialdehyde dehydrogenase (NADP), reversible (EC 1.2.1.16), encoded by SEEE1745_RS36570.

Genes: SEEE1745_RS42625, SEEE1745_RS25200, SEEE1745_RS44115, SEEE1745_RS34925, SEEE1745_RS30235, SEEE1745_RS35955, SEEE1745_RS34915, SEEE1745_RS44925, SEEE1745_RS26155, SEEE1745_RS36570